CoA synthesis in Enterococcus faecium 109 A1
Subsystem of AGORA2 Enterococcus faecium 109 A1, a genome-scale metabolic model of Enterococcus faecium 109 A1, version 2.01. It holds 9 reactions and 9 genes.

- apoprotein + CoA -> acyl carrier protein + H+ + adenosine 3,5-bismonophosphate(4-) in the cytosol. acyl-carrier protein synthase (EC 2.7.8.7), encoded by SCW_RS04155.
- 2-Dehydropantoate + H+ + NADPH -> NADP+ + (R)-Pantoate in the cytosol. 2-dehydropantoate 2-reductase (EC 1.1.1.169), encoded by 1157416.3.1937.peg.
- ATP + (R)-Pantothenate -> D-4-Phosphopantothenate + ADP + H+ in the cytosol. Pantothenate Kinase (EC 2.7.1.33), encoded by 1157416.3.47_7.peg.
- D-4-Phosphopantothenate + ATP + L-cysteine -> N-((R)-4-Phosphopantothenoyl)-L-cysteine + AMP + H+ + Diphosphate in the cytosol. Phosphopantothenate-Cysteine Ligase (EC 6.3.2.-, 6.3.2.5), encoded by SCW_RS12480 or SCW_RS12475.
- N-((R)-4-Phosphopantothenoyl)-L-cysteine + H+ -> CO2 + Pantetheine 4-phosphate in the cytosol. Phosphopantothenoylcysteine Decarboxylase (EC 4.1.1.36), encoded by 1157416.3.1894.peg.
- ATP + H+ + Pantetheine 4-phosphate -> Dephospho-CoA + Diphosphate in the cytosol. Phosphopantetheine Adenylyltransferase (Ec 2.7.7.3), encoded by 1157416.3.1094_15.peg.
- ATP + Dephospho-CoA -> ADP + CoA + H+ in the cytosol. Dephospho Coenzyme A Kinase (EC 2.7.1.24), encoded by 1157416.3.1407_12.peg.
- ATP + pantetheine <-> ADP + H+ + Pantetheine 4-phosphate in the cytosol. ATP:Pantothenate 4-Phosphotransferase (EC 2.7.1.33), encoded by 1157416.3.47_7.peg.
- D-4-Phosphopantothenate + CTP + L-cysteine -> N-((R)-4-Phosphopantothenoyl)-L-cysteine + CMP + H+ + Diphosphate in the cytosol. (R)-4-Phosphopantothenate:L-Cysteine Ligase Ec:6.3.2.5, encoded by 1157416.3.1893.peg.